Nitrogen metabolism in Moraxella catarrhalis
Subsystem of 480.345 (emmamglass/PATHGENN), a genome-scale metabolic model of Moraxella catarrhalis. It holds 8 reactions and 12 genes.
The model file names no subsystems; reactions are grouped by the subsystem or pathway that their identifiers have in BiGG, VMH, KEGG or MetaCyc, so a group may be only a fragment of its pathway.
The model names genes by KEGG entries, such as cbe:Cbei_1999. These are probably homologs, not this organism's own genes.

1. reduced ferredoxin:dinitrogen oxidoreductase (ATP-hydrolysing), EC 1.18.6.1
   N2 + 8 Reducedferredoxin + 16 H2O + 16 ATP <-> 8 Oxidizedferredoxin + H2 + 16 ADP + 16 Phosphate + 2 NH3 + 6 H+  (cytosol)
   Genes: cbe:Cbei_1999 or pdu:PDUR_13315 or dku:Desku_2205

2. ATP:carbamate phosphotransferase, EC 2.7.2.2
   Carbamate + ATP <-> ADP + Carbamoylphosphate  (cytosol)
   Genes: haxi:HAALTHF_04080n or mcs:DR90_787 or mct:MCR_1126

3. Nitrile aminohydrolase, EC 3.5.5.1, 3.5.5.2, 3.5.5.5
   R-CN + 2 H2O <-> NH3 + Carboxylic acid  (cytosol)
   Genes: amc:MADE_1001325

4. Nitrite Reductase (Nad(P)H), EC 1.7.1.4
   2 H2O + 3 NADP + NH3 -> 3 NADPH + 4 H+ + Nitrite  (cytosol)

5. ammonia:ferricytochrome-c oxidoreductase, EC 1.7.2.2
   2 H2O + NH3 + 6 Cytochrome c3+ <-> Nitrite + 7 H+ + 6 Cytochrome c2+  (cytosol)
   Genes: prag:EKN56_20175 or cyo:CD187_22175

6. Nitrite Reductase (No-Forming), EC 1.7.2.1
   H+ + Nitrite + Cytochrome c2+ <-> NO + H2O + Cytochrome c3+  (cytosol)
   Genes: mct:MCR_0135 or put:PT7_3282

7. Nitric-Oxide:Oxidized Azurin Oxidoreductase, EC 1.7.2.1
   Oxidized azurin + H2O + NO <-> Reduced azurin + H+ + Nitrite  (cytosol)
   Genes: mct:MCR_0135 or put:PT7_3282

8. ammonium-hydroxide:NADP+ oxidoreductase, EC 1.7.1.4
   3 NADH + 4 H+ + Nitrite -> NH4OH + H2O + 3 NAD  (cytosol)
   Genes: aprs:BI364_15200